Model Exported from COBRA Toolbox (emilpaulitz/PCM): MetaCyc:L-isoleucine degradation I
Organism: an organism or community that the file does not name
6 reactions and 1 gene.

1. acetyl-CoA:propanoyl-CoA 2-C-acetyltransferase; (R00927)
   [FA0705] CoA 2:0 [Acetyl coenzyme A] + Propanoyl-CoA → 2-Methylacetoacetyl-CoA + CoA  (chloroplast)
   Note: Evidence and GPR from Uniprot or BRENDA

2. acetyl-CoA:propanoyl-CoA 2-C-acetyltransferase; (reversible) (R00927_REV)
   2-Methylacetoacetyl-CoA + CoA → [FA0705] CoA 2:0 [Acetyl coenzyme A] + Propanoyl-CoA  (chloroplast)
   Note: Evidence and GPR from Uniprot or BRENDA

3. L-Isoleucine:2-oxoglutarate aminotransferase (R02199), EC 2.6.1.42
   alpha-Ketoglutarate, 2-Oxoglutarate + H+, proton + L-Isoleucine → Glutamate + (S)-3-Methyl-2-oxopentanoic acid  (chloroplast)
   Genes: ATBay_0_3G45600

4. L-Isoleucine:2-oxoglutarate aminotransferase (reversible) (R02199_REV), EC 2.6.1.42
   Glutamate + (S)-3-Methyl-2-oxopentanoic acid → alpha-Ketoglutarate, 2-Oxoglutarate + H+, proton + L-Isoleucine  (chloroplast)
   Genes: ATBay_0_3G45600

5. (2S,3S)-3-hydroxy-2-methylbutanoyl-CoA hydro-liase (R04204)
   (2S,3S)-3-Hydroxy-2-methylbutanoyl-CoA → H2O, water + 2-Methylbut-2-enoyl-CoA  (chloroplast)
   Note: Evidence and GPR from Uniprot or BRENDA

6. (2S,3S)-3-hydroxy-2-methylbutanoyl-CoA hydro-liase (reversible) (R04204_REV)
   H2O, water + 2-Methylbut-2-enoyl-CoA → (2S,3S)-3-Hydroxy-2-methylbutanoyl-CoA  (chloroplast)
   Note: Evidence and GPR from Uniprot or BRENDA